S1_minglc_871_04-11-2021 (andreas-wagner-uzh/community-assembly-2022): Reactions with no subsystem (part 3 of 3)
Organism: an organism or community that the file does not name
733 reactions.

461. ijo1366_ECOLI_437_ASPCT
   L-Aspartate + cbp → Phosphate + H+ + cbasp  (cytosol)

462. ijo1366_ECOLI_694_DHORTS
   H2O + dhor-S ⇌ H+ + cbasp  (cytosol)

463. ijo1366_ECOLI_497_CTPS2
   H2O + ATP + L-Glutamine + UTP → ADP + Phosphate + L-Glutamate + CTP + 2 H+  (cytosol)

464. ijo1366_ECOLI_649_NTPP4
   H2O + CTP → PPi + CMP + H+  (cytosol)

465. ijo1366_ECOLI_819_IG3PS
   L-Glutamine + prlp → L-Glutamate + H+ + eig3p + aicar  (cytosol)

466. ijo1366_ECOLI_729_IGPDH
   eig3p → H2O + imacp  (cytosol)

467. ijo1366_ECOLI_73_ADSL2r
   25aics ⇌ fum + aicar  (cytosol)

468. ijo1366_ECOLI_937_HISTP
   H2O + hisp → Phosphate + histd  (cytosol)

469. ITP:D-hexose 6-phosphotransferase
   ITP + gam ⇌ IDP + gam6p  (cytosol)

470. ijo1366_ECOLI_795_PGAMT
   gam1p ⇌ gam6p  (cytosol)

471. ijo1366_ECOLI_482_PFK
   ATP + D-fructose-6-phosphate → ADP + H+ + D-fructose-1,6-bisphosphate  (cytosol)

472. ADP:D-fructose-6-phosphate 1-phosphotransferase
   ADP + D-fructose-6-phosphate ⇌ AMP + D-fructose-1,6-bisphosphate  (cytosol)

473. ijo1366_ECOLI_689_TPI
   Glycerone-phosphate ⇌ DL-Glyceraldehyde 3-phosphate  (cytosol)

474. Transketolase
   ribose-5-phosphate + D-Xylulose5-phosphate ⇌ DL-Glyceraldehyde 3-phosphate + s7p  (cytosol)

475. ijo1366_ECOLI_1149_TGBPA
   D-Tagatose 1,6-biphosphate ⇌ Glycerone-phosphate + DL-Glyceraldehyde 3-phosphate  (cytosol)

476. Sedoheptulose 1,7-bisphosphate D-glyceraldehyde-3-phosphate-lyase
   s17bp ⇌ Glycerone-phosphate + D-Erythrose4-phosphate  (cytosol)

477. ijo1366_ECOLI_688_QULNS
   Glycerone-phosphate + iasp → 2 H2O + Phosphate + quln  (cytosol)

478. ijo1366_ECOLI_33_NNDPR
   2 H+ + PRPP + quln → CO2 + PPi + Nicotinate ribonucleotide  (cytosol)

479. ijo1366_ECOLI_519_NNATr
   ATP + H+ + Nicotinate ribonucleotide ⇌ PPi + dnad  (cytosol)

480. ijo1366_ECOLI_472_NADS1
   ATP + dnad + NH3 → NAD + PPi + AMP + H+  (cytosol)

481. ijo1366_ECOLI_726_E4PD
   H2O + NAD + D-Erythrose4-phosphate ⇌ NADH + 2 H+ + 4per  (cytosol)

482. ijo1366_ECOLI_258_PERD
   NAD + 4per ⇌ NADH + H+ + ohpb  (cytosol)

483. Nucleoside:oxygen 5'-oxidoreductase
   O2 + ins ⇌ H2O + 9-Riburonosylhypoxanthine  (cytosol)

484. N,N-Dimethylglycine:oxygen oxidoreductase (demethylating)
   H2O + O2 + Dimethylglycine ⇌ H2O2 + Formaldehyde + sarcs  (cytosol)

485. ijo1366_ECOLI_750_FALGTHLs
   GSH + Formaldehyde ⇌ Hydroxymethylglutathione  (cytosol)

486. ijo1366_ECOLI_429_ASNN
   H2O + L-Asparagine → L-Aspartate + NH3  (cytosol)

487. ijo1366_ECOLI_441_ASPO4
   L-Aspartate + mql7 → H+ + Menaquinol + iasp  (cytosol)

488. ijo1366_ECOLI_432_ARGSS
   ATP + L-Aspartate + citr-L → PPi + AMP + H+ + argsuc  (cytosol)

489. ijo1366_ECOLI_262_PRASCS
   ATP + L-Aspartate + 5aizc → ADP + Phosphate + H+ + 25aics  (cytosol)

490. ijo1366_ECOLI_431_ASPT
   L-Aspartate → fum + NH3  (cytosol)

491. ijo1366_ECOLI_440_ASP1DC
   L-Aspartate + H+ → CO2 + ala-B  (cytosol)

492. ijo1366_ECOLI_378_PANTS
   ATP + ala-B + pant-R → PPi + AMP + H+ + pnto-R  (cytosol)

493. ijo1366_ECOLI_545_PNTK
   ATP + pnto-R → ADP + H+ + 4-phosphopantothenate  (cytosol)

494. ijo1366_ECOLI_436_ASPK
   ATP + L-Aspartate ⇌ ADP + 4-Phospho-L-aspartate  (cytosol)

495. ijo1366_ECOLI_444_ASAD
   NADP + Phosphate + aspsa ⇌ NADPH + H+ + 4-Phospho-L-aspartate  (cytosol)

496. ijo1366_ECOLI_443_ASPO3
   L-Aspartate + Q → H+ + QH2 + iasp  (cytosol)

497. ijo1366_ECOLI_36_QMO2
   2 O2 + QH2 → 2 H+ + Q + 2 O2-  (cytosol)

498. ECOLI_450_CBLAT
   ATP + H+ + cbl1 ⇌ adocbl + C03279  (cytosol)

499. ECOLI_546_PPK2r
   ATP + PPi ⇌ ADP + C03279  (cytosol)

500. ijo1366_ECOLI_730_ENTERES
   3 H2O + Enterochelin → 3 2,3-dihydroxybenzoylserine + 3 H+  (cytosol)

501. ijo1366_ECOLI_1016_SDPDS
   H2O + sl26da → Succinate + 26dap-LL  (cytosol)

502. ijo1366_ECOLI_1023_FACOAE141
   H2O + Tetradecenoyl-CoA (n-C14:1CoA) → CoA + H+ + Tetradecenoate (n-C14:1)  (cytosol)

503. ijo1366_ECOLI_87_2AGPEAT141
   2-Acyl-sn-glycero-3-phosphoethanolamine (n-C14:1) + ATP + Tetradecenoate (n-C14:1) → PPi + AMP + Phosphatidylethanolamine (ditetradec-7-enoyl, n-C14:1)  (cytosol)

504. ijo1366_ECOLI_952_LACZ
   H2O + LACT → D-Glucose + gal  (cytosol)

505. D-Glucose:NAD+ 1-oxidoreductase
   NAD + D-Glucose ⇌ NADH + H+ + Gluconolactone  (cytosol)

506. sn-Glycerol-3-phosphate:D-glucose 6-phosphotransferase
   D-Glucose + Glycerol-3-phosphate ⇌ D-glucose-6-phosphate + glyc  (cytosol)

507. ijo1366_ECOLI_834_GLYCDx
   NAD + glyc → NADH + H+ + dha  (cytosol)

508. ijo1366_ECOLI_833_ALCD19
   NADH + H+ + glyald ⇌ NAD + glyc  (cytosol)

509. sn-Glycero-3-phosphocholine cholinephosphohydrolase
   H2O + g3pc ⇌ glyc + Phosphocholine  (cytosol)

510. glycerol-1-phosphate phosphohydrolase
   H2O + DL-Glyceryl 1-phosphate ⇌ Phosphate + glyc  (cytosol)

511. ijo1366_ECOLI_508_GLYK
   ATP + glyc → ADP + H+ + Glycerol-3-phosphate  (cytosol)

512. Acyl-phosphate:glycerol-3-phosphate acyltransferase (C14:1)
   Glycerol-3-phosphate + Tetradecanoyl-phosphate (n-C14:1) → 1-tetradec-7-enoyl-sn-glycerol 3-phosphate + Phosphate + H+  (cytosol)

513. ijo1366_ECOLI_837_G3PD6
   Glycerol-3-phosphate + mql7 → Glycerone-phosphate + Menaquinol  (cytosol)

514. ijo1366_ECOLI_835_G3PT
   H2O + Glycerol-3-phosphate → Phosphate + glyc  (cytosol)

515. Pyranose:oxygen 2-oxidoreductase
   O2 + D-Glucose ⇌ H2O2 + 2-Dehydro-D-glucose  (cytosol)

516. ijo1366_ECOLI_495_HEX1
   ATP + D-Glucose → ADP + H+ + D-glucose-6-phosphate  (cytosol)

517. ijo1366_ECOLI_1134_RHCCE
   rhcys → Homocysteine + dhptd  (cytosol)

518. ijo1366_ECOLI_961_GALS3
   H2O + melib → D-Glucose + gal  (cytosol)

519. ijo1366_ECOLI_847_GLBRAN2
   glycogen → Branching glycogen  (cytosol)

520. ijo1366_ECOLI_623_CINNDO
   NADH + O2 + H+ + cinnm → NAD + Cis-3-(3-carboxyethenyl)-3,5-cyclohexadiene-1,2-diol  (cytosol)

521. ijo1366_ECOLI_615_DHCIND
   NAD + Cis-3-(3-carboxyethenyl)-3,5-cyclohexadiene-1,2-diol → NADH + H+ + 2,3-dihydroxicinnamic acid  (cytosol)

522. ECOLI_805_GDPMNP
   H2O + GDP-mannose → 2 H+ + GMP + C03812  (cytosol)

523. ijo1366_ECOLI_850_GMPR
   NADPH + 2 H+ + GMP → NADP + imp + NH3  (cytosol)

524. ijo1366_ECOLI_945_IMPD
   H2O + NAD + imp → NADH + H+ + xmp  (cytosol)

525. ijo1366_ECOLI_812_GGPTRCO
   H2O + O2 + Gamma-glutamyl-putrescine → H2O2 + NH3 + Gamma-glutamyl-gamma-butyraldehyde  (cytosol)

526. ijo1366_ECOLI_811_GGGABADr
   H2O + NADP + Gamma-glutamyl-gamma-butyraldehyde ⇌ NADPH + 2 H+ + Gamma-glutamyl-gamma aminobutyric acid  (cytosol)

527. ijo1366_ECOLI_103_LPLIPAL2G120
   2-Acyl-sn-glycero-3-phosphoglycerol (n-C12:0) + H2O → H+ + ddca + Glycerophosphoglycerol  (cytosol)

528. ijo1366_ECOLI_81_2AGPEAT120
   2-Acyl-sn-glycero-3-phosphoethanolamine (n-C12:0) + ATP + ddca → PPi + AMP + Phosphatidylethanolamine (didodecanoyl, n-C12:0)  (cytosol)

529. ijo1366_ECOLI_102_2AGPGAT120
   2-Acyl-sn-glycero-3-phosphoglycerol (n-C12:0) + ATP + ddca → PPi + AMP + Phosphatidylglycerol (didodecanoyl, n-C12:0)  (cytosol)

530. Ring 1,2-phenylacetyl-CoA epoxidase (NADPH)
   NADPH + O2 + H+ + phaccoa → H2O + NADP + Ring 1,2-epoxyphenylacetyl-CoA  (cytosol)

531. ijo1366_ECOLI_1017_FACOAE180
   H2O + stcoa → CoA + H+ + ocdca  (cytosol)

532. ijo1366_ECOLI_1010_AMPTASEPG
   H2O + L-Prolinylglycine → Glycine + L-Proline  (cytosol)

533. glycine:NAD+ oxidoreductase (deaminating)
   H2O + NAD + Glycine ⇌ NADH + NH3 + glx + H+  (cytosol)

534. D-threonine acetaldehyde-lyase (glycine-forming)
   D-Threonine ⇌ Glycine + Acetaldehyde  (cytosol)

535. ijo1366_ECOLI_742_PROD2
   FAD + L-Proline → H+ + fadh2 + 1pyr5c  (cytosol)

536. ijo1366_ECOLI_61_P5CD
   2 H2O + NAD + 1pyr5c → NADH + L-Glutamate + H+  (cytosol)

537. ijo1366_ECOLI_935_FACOAE161
   H2O + Hexadecenoyl-CoA (n-C16:1CoA) → CoA + H+ + Hexadecenoate (n-C16:1)  (cytosol)

538. 3-cis-2-trans-enoyl-CoA isomerase
   Tetradecenoyl-CoA (n-C14:1CoA) ⇌ (2E)-Tetradecenoyl-CoA  (cytosol)

539. 17alpha-Hydroxypregnenolone:NADP+ 3-oxidoreductase
   NADP + 17alpha-Hydroxypregnenolone ⇌ NADPH + H+ + 17alpha-Hydroxyprogesterone  (cytosol)

540. ijo1366_ECOLI_864_NTPP2
   H2O + GTP → PPi + H+ + GMP  (cytosol)

541. ijo1366_ECOLI_165_OMMBLHX
   2-Octaprenyl-3-methyl-6-methoxy- 1,4-benzoquinol + 0.5 O2 → 2-Octaprenyl-3-methyl-5-hydroxy-6-methoxy-1,4-benzoquinol  (cytosol)

542. L-Sorbose:NADP+ 5-oxidoreductase
   NADP + L-Sorbose ⇌ NADPH + H+ + 5-Dehydro-D-fructose  (cytosol)

543. ijo1366_ECOLI_960_MANPGH
   H2O + 2(alpha-D-Mannosyl-6-phosphate)-D-glycerate → glyc-R + man6p  (cytosol)

544. ijo1366_ECOLI_510_GLYCK
   ATP + glyc-R → ADP + H+ + 3pg  (cytosol)

545. ijo1366_ECOLI_1138_A5PISO
   ru5p-D ⇌ ara5p  (cytosol)

546. Citramalyl-CoA hydro-lyase
   Citramalyl-CoA ⇌ H2O + Itaconyl-CoA  (cytosol)

547. ijo1366_ECOLI_106_LPLIPAL2G140
   2-Acyl-sn-glycero-3-phosphoglycerol (n-C14:0) + H2O → H+ + Glycerophosphoglycerol + ttdca  (cytosol)

548. ijo1366_ECOLI_181_3KGK
   ATP + 3dhguln → 3-keto-L-gulonate-6-phosphate + ADP + H+  (cytosol)

549. ijo1366_ijo1366_ECOLI_523_NTP1
   H2O + ATP → ADP + Phosphate + H+  (cytosol)

550. ijo1366_ECOLI_253_HOPNTAL
   4h2opntn → Pyruvate + Acetaldehyde  (cytosol)

551. ijo1366_ECOLI_418_ADSK
   ATP + APS → ADP + 3-phosphoadenylylsulfate + H+  (cytosol)

552. 3'-Phosphoadenylylsulfate:choline sulfotransferase
   3-phosphoadenylylsulfate + chol → Adenosine 3-5-bisphosphate + H+ + Choline sulfate  (cytosol)

553. Phenol sulfate sulfohydrolase
   H2O + Arylsulfate ⇌ Sulfate + Phenol  (cytosol)

554. ijo1366_ECOLI_148_LPLIPAL2A161
   2-hexadec-9-enoyl-sn-glycerol 3-phosphate + H2O → 2 H+ + Glycerol-3-phosphate + Hexadecenoate (n-C16:1)  (cytosol)

555. NADPH:4-nitroquinoline-N-oxide oxidoreductase
   2 NADPH + 2 H+ + 4-Nitroquinoline 1-oxide ⇌ H2O + 2 NADP + 4-Hydroxyaminoquinoline N-oxide  (cytosol)

556. NADH:4-nitroquinoline-N-oxide oxidoreductase
   2 NADH + 2 H+ + 4-Nitroquinoline 1-oxide ⇌ H2O + 2 NAD + 4-Hydroxyaminoquinoline N-oxide  (cytosol)

557. ijo1366_ECOLI_350_RNDR1
   ADP + trdrd → H2O + dadp + trdox  (cytosol)

558. ijo1366_ECOLI_1139_RPE
   ru5p-D ⇌ D-Xylulose5-phosphate  (cytosol)

559. 16alpha-Hydroxysteroid:NADP+ 16-oxidoreductase
   NADP + 16alpha-Hydroxysteroid ⇌ NADPH + H+ + 16-Oxosteroid  (cytosol)

560. 16alpha-Hydroxysteroid:NAD+ 16-oxidoreductase
   NAD + 16alpha-Hydroxysteroid ⇌ NADH + H+ + 16-Oxosteroid  (cytosol)

561. ijo1366_ECOLI_555_RBK_L1
   ATP + L-Ribulose → ADP + H+ + L-ribulose-5-phosphate  (cytosol)

562. ijo1366_ECOLI_265_APRAUR
   NADPH + H+ + 5apru → NADP + 5aprbu  (cytosol)

563. ijo1366_ECOLI_264_PMDPHT
   H2O + 5aprbu → Phosphate + 4r5au  (cytosol)

564. ijo1366_ECOLI_261_RBFSa
   4r5au + db4p → 2 H2O + Phosphate + dmlz  (cytosol)

565. ijo1366_ECOLI_19_RBFSb
   2 dmlz → Riboflavin + 4r5au  (cytosol)

566. ijo1366_ECOLI_557_RBFK
   ATP + Riboflavin → ADP + fmn + H+  (cytosol)

567. ijo1366_ECOLI_761_FMNRx
   NADH + fmn + H+ → NAD + Reduced FMN  (cytosol)

568. ijo1366_ECOLI_586_FDMO4
   O2 + Butanesulfonate + Reduced FMN → H2O + fmn + H+ + Sulfite + btal  (cytosol)

569. ijo1366_ECOLI_486_FMNAT
   ATP + fmn + H+ → PPi + FAD  (cytosol)

570. ijo1366_ECOLI_41_SULRi
   3 NADPH + 5 H+ + Sulfite → 3 H2O + 3 NADP + H2S  (cytosol)

571. ijo1366_ECOLI_579_ALDD4
   H2O + NAD + btal → NADH + 2 H+ + but  (cytosol)

572. ijo1366_ECOLI_765_FDMO6
   O2 + Reduced FMN + Sulfoacetate → H2O + glx + fmn + H+ + Sulfite  (cytosol)

573. ijo1366_ECOLI_732_FDMO3
   O2 + Ethanesulfonate + Reduced FMN → H2O + fmn + H+ + Acetaldehyde + Sulfite  (cytosol)

574. rxn02725
   NADP + Leukotriene B4 ⇌ NADPH + H+ + 12-Keto-LTB4  (cytosol)

575. 3-cis-2-trans-enoyl-CoA isomerase
   Hexadecenoyl-CoA (n-C16:1CoA) ⇌ hdcoa  (cytosol)

576. ijo1366_ECOLI_3_PPBNGS
   2 5aop → 2 H2O + H+ + ppbng  (cytosol)

577. ijo1366_ECOLI_934_HMBS
   H2O + 4 ppbng → Hydroxymethylbilane + 4 NH3  (cytosol)

578. ijo1366_ECOLI_1048_UPP3S
   Hydroxymethylbilane → H2O + UroporphyrinogenIII  (cytosol)

579. ijo1366_ECOLI_39_UPPDC1
   4 H+ + UroporphyrinogenIII → 4 CO2 + cpppg3  (cytosol)

580. ijo1366_ECOLI_635_CPPPGO
   O2 + 2 H+ + cpppg3 → 2 H2O + 2 CO2 + pppg9  (cytosol)

581. ijo1366_ECOLI_533_HEPK2
   ATP + Heptosyl-phospho-heptosyl-heptosyl-kdo2-lipidA → ADP + H+ + Phospho-heptosyl-phospho-heptosyl-heptosyl-kdo2-lipidA  (cytosol)

582. ECOLI_792_GALCTLO
   NAD + galctn-L → NADH + H+ + tagur  (cytosol)

583. ijo1366_ECOLI_931_PSD181
   H+ + Phosphatidylserine (dioctadec-11-enoyl, n-C18:1) → CO2 + Phosphatidylethanolamine (dioctadec-11-enoyl, n-C18:1)  (cytosol)

584. ijo1366_ECOLI_1129_FRULYSE
   Psicoselysine ⇌ Fructoselysine  (cytosol)

585. ijo1366_ECOLI_18_CPGNR3
   rbflvrd + 2 cpgn → 2 Fe2+ + 2 H+ + Riboflavin + 2 cpgn-un  (cytosol)

586. ijo1366_ECOLI_603_CDAPPA181
   H2O + CDP-1,2-dioctadec-11-enoylglycerol → CMP + 2 H+ + 1,2-dioctadec-11-enoyl-sn-glycerol 3-phosphate  (cytosol)

587. ijo1366_ECOLI_632_HCO3E
   H2O + CO2 ⇌ H+ + hco3  (cytosol)

588. ijo1366_ECOLI_614_DHPPD
   NAD + Cis-3-(3-carboxyethyl)-3,5-cyclohexadiene-1,2-diol → NADH + H+ + dhpppn  (cytosol)

589. N-D-Ribosylpyrimidine ribohydrolase
   H2O + N-D-Ribosylpyrimidine ⇌ H+ + rib-D + Pyrimidine  (cytosol)

590. ECOLI_227_KAT5
   CoA + 3oddcoa → Acetyl-CoA + Decanoyl-CoA  (cytosol)

591. ijo1366_ECOLI_388_ALLK
   ATP + all-D → ADP + H+ + all6p  (cytosol)

592. 7,4'-dihydroxyflavone,NADPH:oxygen oxidoreductase
   2 NADPH + O2 + 2 H+ + 7,4'-Dihydroxyflavone → H2O + 2 NADP + 2,7,4'-Trihydroxyisoflavanone  (cytosol)

593. ijo1366_ECOLI_595_PSSA120
   L-Serine + CDP-1,2-didodecanoylglycerol → CMP + H+ + Phosphatidylserine (didodecanoyl, n-C12:0)  (cytosol)

594. Ap4A synthetase
   2 ATP + H+ → PPi + AppppA  (cytosol)

595. NADH:N-hydroxy-2-acetamidofluorene N-oxidoreductase
   H2O + NAD + 2-Acetamidofluorene ⇌ NADH + H+ + N-Hydroxy-2-acetamidofluorene  (cytosol)

596. ijo1366_ECOLI_411_AM3PA
   H2O + 1,6-anhydrous-N-Acetylmuramyl-tripeptide → L-alanine-D-glutamate-meso-2,6-diaminoheptanedioate + anhm  (cytosol)

597. ijo1366_ECOLI_410_ANHMK
   H2O + ATP + anhm → ADP + H+ + N-acetylmuramate 6-phosphate  (cytosol)

598. ijo1366_ECOLI_179_IPPMIa
   3c2hmp ⇌ H2O + 2ippm  (cytosol)

599. ijo1366_ECOLI_1032_UPLA4FNF
   H2O + Undecaprenyl phosphate-4-amino-4-formyl-L-arabinose → for + Undecaprenyl phosphate-4-amino-4-deoxy-L-arabinose  (cytosol)

600. L-Threonine racemase
   L-Threonine ⇌ D-Threonine  (cytosol)

601. ijo1366_ECOLI_136_DPR
   NADPH + H+ + 2dhp → NADP + pant-R  (cytosol)

602. ijo1366_ECOLI_798_GCALDD
   H2O + NAD + gcald → NADH + 2 H+ + glyclt  (cytosol)

603. ijo1366_ECOLI_845_GLYCTO3
   glyclt + mql7 → glx + Menaquinol  (cytosol)

604. ijo1366_ECOLI_138_GLYCTO4
   glyclt + 2dmmq8 → 2-Demethylmenaquinol 8 + glx  (cytosol)

605. ijo1366_ECOLI_144_TMAOR2
   2-Demethylmenaquinol 8 + H+ + tmao → H2O + tma + 2dmmq8  (cytosol)

606. ijo1366_ECOLI_1109_LSERDHr
   NADP + L-Serine ⇌ NADPH + H+ + 2amsa  (cytosol)

607. L-galactonate oxidoreductase
   NAD + galctn-L → NADH + H+ + tagur  (cytosol)

608. ijo1366_ECOLI_460_SUCBZL
   ATP + CoA + sucbz → PPi + AMP + sbzcoa  (cytosol)

609. ijo1366_ECOLI_1114_ORPT
   PPi + orot5p ⇌ PRPP + orot  (cytosol)

610. ijo1366_ECOLI_414_ANPRT
   anth + PRPP → PPi + pran  (cytosol)

611. ijo1366_ECOLI_1125_PRAIi
   pran → 2cpr5p  (cytosol)

612. ijo1366_ECOLI_125_IGPS
   H+ + 2cpr5p → H2O + CO2 + 3ig3p  (cytosol)

613. ijo1366_ECOLI_554_PRPPS
   ATP + ribose-5-phosphate ⇌ AMP + H+ + PRPP  (cytosol)

614. ijo1366_ECOLI_548_ATPPRT
   ATP + PRPP → PPi + prbatp  (cytosol)

615. ijo1366_ECOLI_1009_PRATPP
   H2O + prbatp → PPi + H+ + prbamp  (cytosol)

616. ijo1366_ECOLI_1008_PRAMPC
   H2O + prbamp → prfp  (cytosol)

617. ijo1366_ECOLI_1126_PRMICI
   prfp ⇌ prlp  (cytosol)

618. ijo1366_ECOLI_535_INSK
   ATP + ins → ADP + H+ + imp  (cytosol)

619. Pyrophosphate:L-serine O-phosphotransferase
   PPi + L-Serine ⇌ Phosphate + pser-L  (cytosol)

620. ECOLI_747_FECRMR1
   fadh2 + 2 fecrm → FAD + 2 Fe2+ + 2 H+ + 2 fecrm-un  (cytosol)

621. ijo1366_ECOLI_447_ATHRDHr
   NADP + athr-L ⇌ NADPH + H+ + 2aobut  (cytosol)

622. ijo1366_ECOLI_124_AOBUTDs
   H+ + 2aobut → CO2 + aact  (cytosol)

623. ijo1366_ECOLI_284_AACTOOR
   H2O + O2 + aact → H2O2 + mthgxl + NH3  (cytosol)

624. lactaldehyde:NADP+ oxidoreductase
   NADP + Lactaldehyde ⇌ NADPH + H+ + mthgxl  (cytosol)

625. ijo1366_ECOLI_890_ALR2
   NADPH + H+ + mthgxl → NADP + acetol  (cytosol)

626. L-Lactaldehyde:NADP+ 1-oxidoreductase
   NADPH + H+ + mthgxl → NADP + lald-L  (cytosol)

627. ijo1366_ECOLI_951_LCADi
   H2O + NAD + lald-L → NADH + 2 H+ + lac-L  (cytosol)

628. ijo1366_ECOLI_607_PSSA180
   L-Serine + CDP-1,2-dioctadecanoylglycerol → CMP + H+ + Phosphatidylserine (dioctadecanoyl, n-C18:0)  (cytosol)

629. ijo1366_ECOLI_562_PFK_2
   ATP + tag6p-D → ADP + H+ + D-Tagatose 1,6-biphosphate  (cytosol)

630. Indan-1-ol:NADP+ 1-oxidoreductase
   NADP + Indan-1-ol ⇌ NADPH + H+ + Indanone  (cytosol)

631. Cyclic pyranopterin monophosphate synthase
   H2O + GTP → PPi + Cyclic pyranopterin monophosphate; C18239  (cytosol)

632. ijo1366_ECOLI_75_DKGLCNR1
   NADPH + H+ + 25dkglcn → 2-Dehydro-L-gulonate + NADP  (cytosol)

633. 2-Dehydro-L-gulonate reductase to gluconate (NADH)
   2-Dehydro-L-gulonate + NADH + H+ → NAD + glcn  (cytosol)

634. ijo1366_ECOLI_496_GNK
   ATP + glcn → ADP + H+ + 6pgc  (cytosol)

635. ijo1366_ECOLI_278_EDD
   6pgc → H2O + 2ddg6p  (cytosol)

636. ijo1366_ECOLI_128_EDA
   2ddg6p → Pyruvate + DL-Glyceraldehyde 3-phosphate  (cytosol)

637. ijo1366_ECOLI_135_2DGULRy
   2-Dehydro-L-gulonate + NADPH + H+ → NADP + idon-L  (cytosol)

638. ijo1366_ECOLI_256_HETZK
   ATP + 4mhetz → ADP + H+ + 4mpetz  (cytosol)

639. 2,5-Dihydroxypyridine:oxygen 5,6-oxidoreductase
   H2O + O2 + 2,5-Dihydroxypyridine → for + Maleamate  (cytosol)

640. L-Serine hydro-lyase (adding pyrazole)
   L-Serine + Pyrazole ⇌ H2O + beta-Pyrazol-1-ylalanine  (cytosol)

641. 3-hydroxyacyl-CoA dehydrogenase (3-oxododecanoyl-CoA)
   NADH + H+ + 3oddcoa ⇌ NAD + 3hddcoa  (cytosol)

642. Aromatic alcohol:NAD+ oxidoreductase
   NADP + Phenylcarbinol ⇌ NADPH + H+ + Benzaldehyde  (cytosol)

643. 3beta-hydroxy-4beta-methyl-5alpha-cholest-7-ene-4alpha-
   NAD + 3beta-Hydroxy-4beta-methyl-5alpha-cholest-7-ene-4alpha-carboxylate ⇌ NADH + CO2 + H+ + 4alpha-Methyl-5alpha-cholest-7-en-3-one  (cytosol)

644. rxn02016
   H2O + 3alpha,12alpha-Dihydroxy-5beta-chol-6-enoate → Cholate  (cytosol)

645. GTP:GTP guanylyltransferase
   2 GTP ⇌ PPi + gp4g  (cytosol)

646. ijo1366_ECOLI_245_CYSSADS
   2 H+ + 3sala → L-Alanine + so2  (cytosol)

647. ijo1366_ECOLI_1006_PPA
   H2O + PPi → 2 Phosphate + H+  (cytosol)

648. ijo1366_ECOLI_1155_RNDR4
   udp + trdrd → H2O + trdox + dudp  (cytosol)

649. 3alpha,7alpha-Dihydroxy-5beta-cholestan-26-al:NAD+ oxidoreductase
   H2O + NAD + 3alpha,7alpha-Dihydroxy-5beta-cholestan-26-al ⇌ NADH + H+ + 3alpha,7alpha-Dihydroxy-5beta-cholestanate  (cytosol)

650. L-Carnitine hydro-lyase
   H+ + crn ⇌ H2O + 4-(Trimethylammonio)but-2-enoate  (cytosol)

651. ijo1366_ECOLI_923_OMPDC
   H+ + orot5p → CO2 + ump  (cytosol)

652. ijo1366_ECOLI_1027_TRE6PP
   H2O + tre6p → Phosphate + tre  (cytosol)

653. apigenin,NADPH:oxygen oxidoreductase (isoflavanone-forming)
   2 NADPH + O2 + 2 H+ + Apigenin → H2O + 2 NADP + 2-Hydroxy-2,3-dihydrogenistein  (cytosol)

654. ijo1366_ECOLI_863_NTP3
   H2O + GTP → Phosphate + gdp + H+  (cytosol)

655. Stearoyl-CoA:malonyl-CoA C-acyltransferase (decarboxylating,
   2 NADPH + 2 H+ + Malonyl-CoA + stcoa ⇌ H2O + 2 NADP + CoA + CO2 + Icosanoyl-CoA  (cytosol)

656. ijo1366_ECOLI_178_IPMD
   NAD + 3c2hmp → NADH + H+ + 3c4mop  (cytosol)

657. ijo1366_ECOLI_180_OMCDC
   H+ + 3c4mop → CO2 + 4mop  (cytosol)

658. ijo1366_ECOLI_1137_DB4PS
   ru5p-D → for + H+ + db4p  (cytosol)

659. dTDPglucose 4-epimerase
   dtdpglu ⇌ dTDP-galactose  (cytosol)

660. 21-Hydroxysteroid:NAD+ 21-oxidoreductase
   NAD + Pregnan-21-ol ⇌ NADH + H+ + Pregnan-21-al  (cytosol)

661. rxn04409
   Liquiritigenin ⇌ 2 H+ + Daidzein  (cytosol)

662. ijo1366_ECOLI_1035_URIH
   H2O + uri → ura + rib-D  (cytosol)

663. Malonic semialdehyde reductase
   NADPH + H+ + 3-Oxopropanoate → NADP + 3hpp  (cytosol)

664. ijo1366_ECOLI_866_URIK2
   GTP + uri → gdp + H+ + ump  (cytosol)

665. Octanoate non-lipoylated apo domain ligase
   ATP + H+ + octa → PPi + AMP + Octanoate (protein bound)  (cytosol)

666. (R)-Acetoin:NAD+ oxidoreductase
   NADP + (-)-acetoin ⇌ NADPH + H+ + DTYL  (cytosol)

667. ijo1366_ECOLI_616_AMPTASECG
   H2O + cgly → Glycine + L-Cysteine  (cytosol)

668. ijo1366_ECOLI_655_CYSDS
   H2O + L-Cysteine → Pyruvate + H2S + NH3  (cytosol)

669. rxn11573
   beta-Carotene ⇌ Lycopene  (cytosol)

670. ijo1366_ECOLI_917_EAR180y
   NADPH + H+ + Trans-octadec-2-enoyl-[acyl-carrier protein] → NADP + Octadecanoyl-ACP (n-C18:0ACP)  (cytosol)

671. ijo1366_ECOLI_887_NADH10
   NADH + H+ + mql7 → NAD + Menaquinol  (cytosol)

672. ijo1366_ECOLI_638_CRNCDH
   L-Carnitinyl-CoA ⇌ H2O + Crotonobetainyl-CoA  (cytosol)

673. ijo1366_R00434
   GTP → PPi + 35cgmp  (cytosol)

674. ijo1366_ECOLI_260_PPCDC
   H+ + (R)-4'-Phosphopantothenoyl-L-cysteine → CO2 + pan4p  (cytosol)

675. ijo1366_ECOLI_521_PTPATi
   ATP + H+ + pan4p → PPi + dpcoa  (cytosol)

676. ijo1366_ECOLI_474_DPCOAK
   ATP + dpcoa → ADP + CoA + H+  (cytosol)

677. ijo1366_ECOLI_1080_ME2
   NADP + L-Malate → NADPH + CO2 + Pyruvate  (cytosol)

678. ijo1366_ECOLI_609_CDAPPA141
   H2O + CDP-1,2-ditetradec-7-enoylglycerol → CMP + 2 H+ + 1,2-ditetradec-7-enoyl-sn-glycerol 3-phosphate  (cytosol)

679. ijo1366_ECOLI_29_SADH
   2 H2O + 2 H+ + N2-Succinyl-L-arginine → CO2 + 2 NH3 + N2-Succinyl-L-ornithine  (cytosol)

680. Diacetylchitobiose-6-phosphate hydrolase
   H2O + Diacetylchitobiose-6-phosphate → N-Acetyl-D-glucosamine + acgam6p  (cytosol)

681. N-Acyl-D-hexosamine:oxygen 1-oxidoreductase
   H2O + O2 + N-Acetyl-D-glucosamine ⇌ H2O2 + N-Acetyl-D-glucosaminate  (cytosol)

682. ijo1366_ECOLI_313_ACGAMK
   ATP + N-Acetyl-D-glucosamine → ADP + H+ + acgam6p  (cytosol)

683. ijo1366_ECOLI_973_ALDD3y
   H2O + NADP + Propanal → NADPH + 2 H+ + ppa  (cytosol)

684. ijo1366_ECOLI_459_ACCOAL
   ATP + CoA + ppa → ADP + Phosphate + Propionyl-CoA  (cytosol)

685. ijo1366_ECOLI_349_PPAKr
   ADP + ppap ⇌ ATP + ppa  (cytosol)

686. ijo1366_ECOLI_1073_LALGP
   H2O + L-alanine-L-glutamate → L-Glutamate + L-Alanine  (cytosol)

687. ijo1366_ECOLI_541_NADK
   ATP + NAD → NADP + ADP + H+  (cytosol)

688. ijo1366_ECOLI_424_ARGDC
   L-Arginine + H+ → CO2 + agm  (cytosol)

689. ijo1366_ECOLI_954_MLTG5
   H2O + Maltoheptaose → D-Glucose + Maltohexaose  (cytosol)

690. ijo1366_ECOLI_1012_HYPOE
   H2O + pyam5p → Phosphate + pydam  (cytosol)

691. ijo1366_ECOLI_566_TMDK1
   ATP + thymd → ADP + H+ + dtmp  (cytosol)

692. ijo1366_ECOLI_476_DTMPK
   ATP + dtmp ⇌ ADP + dTDP  (cytosol)

693. ijo1366_ECOLI_475_NDPK4
   ATP + dTDP ⇌ ADP + TTP  (cytosol)

694. ijo1366_ECOLI_570_NDPK2
   ATP + udp ⇌ ADP + UTP  (cytosol)

695. ijo1366_ECOLI_1036_NTPP8
   H2O + UTP → PPi + H+ + ump  (cytosol)

696. ijo1366_ECOLI_774_GALUi
   UTP + H+ + Glucose-1-phosphate → PPi + udpg  (cytosol)

697. ijo1366_ECOLI_813_GALT1
   udpg + Glucosyl-inner core oligosaccharide lipid A → udp + H+ + Galactosyl-glucosyl-inner core oligosaccharide lipid A  (cytosol)

698. ijo1366_ECOLI_933_UDPGD
   H2O + 2 NAD + udpg → 2 NADH + 3 H+ + udpglcur  (cytosol)

699. ijo1366_ECOLI_1105_UDPGDC
   NAD + udpglcur → NADH + CO2 + UDP-4-keto-pyranose  (cytosol)

700. ijo1366_ECOLI_810_GLCTR3
   udpg + Glucosyl-galactosyl-glucosyl-inner core oligosaccharide lipid A → udp + H+ + Glucosyl-glucosyl-galactosyl-glucosyl-inner core oligosaccharide lipid A  (cytosol)

701. ECOLI_240_KAT6
   CoA + 3otdcoa → Acetyl-CoA + ddcacoa  (cytosol)

702. ijo1366_ECOLI_737_FADRx
   NADH + FAD + H+ → NAD + fadh2  (cytosol)

703. ijo1366_ECOLI_966_NADN
   H2O + NAD → H+ + Nicotinamide + adprib  (cytosol)

704. ijo1366_ECOLI_664_NTD6
   H2O + damp → Phosphate + dad-2  (cytosol)

705. ijo1366_ECOLI_1059_TRPS2
   L-Serine + indole → H2O + L-Tryptophan  (cytosol)

706. L-Tryptophan:NAD+ oxidoreductase (deaminating)
   H2O + NAD + L-Tryptophan ⇌ NADH + NH3 + H+ + Indolepyruvate  (cytosol)

707. L-Tryptophan:NADP+ oxidoreductase (deaminating)
   H2O + NADP + L-Tryptophan ⇌ NADPH + NH3 + H+ + Indolepyruvate  (cytosol)

708. ijo1366_ECOLI_352_AGMHE
   adphep-DD → adphep-LD  (cytosol)

709. ijo1366_ECOLI_118_LPLIPAL2G180
   2-Acyl-sn-glycero-3-phosphoglycerol (n-C18:0) + H2O → H+ + ocdca + Glycerophosphoglycerol  (cytosol)

710. Fe(III)hydroxamate reductase
   fadh2 + 2 fe3hox → FAD + 2 Fe2+ + 2 H+ + 2 fe3hox-un  (cytosol)

711. ijo1366_ECOLI_361_DNTPPA
   H2O + ahdt → PPi + H+ + dhpmp  (cytosol)

712. ijo1366_ECOLI_697_DNMPPA
   H2O + dhpmp → Phosphate + dhnpt  (cytosol)

713. Polyphosphate kinase
   ATP + PPi ⇌ ADP + Triphosphate  (cytosol)

714. Inorganic triphosphatase
   H2O + Triphosphate → Phosphate + PPi + H+  (cytosol)

715. ijo1366_ECOLI_756_FE3DHBZR
   Ferric 2,3-dihydroxybenzoylserine → 2,3-dihydroxybenzoylserine + fe3  (cytosol)

716. rxn11660
   H2O + O2 + 5'-Dehydroadenosine ⇌ H2O2 + 9-Riburonosyladenine  (cytosol)

717. rxn01922
   2dhguln ⇌ H2O + 2-Dehydro-D-glucono-1,5-lactone  (cytosol)

718. ijo1366_ECOLI_963_MI1PP
   H2O + mi1p-D → Phosphate + inost  (cytosol)

719. rxn02735
   NADP + UDP-L-rhamnose ⇌ NADPH + H+ + UDP-4-oxo-6-deoxy-D-glucose  (cytosol)

720. SUF [4Fe-4S] Transfer
   4 H+ + SufBCD with bound [4Fe-4S] cluster → [4Fe-4S] iron-sulfur cluster + SufBCD scaffold complex  (cytosol)

721. ijo1366_ECOLI_639_CSND
   H2O + H+ + csn → ura + NH3  (cytosol)

722. ijo1366_ECOLI_943_ICHORT
   H2O + ichor → Pyruvate + 23ddhb  (cytosol)

723. ijo1366_ECOLI_493_GDPDPK
   ATP + gdp → AMP + H+ + ppgpp  (cytosol)

724. ijo1366_ECOLI_80_DAPDC
   H+ + 26dap-M → CO2 + L-Lysine  (cytosol)

725. L-lysine:NAD+ oxidoreductase (deaminating, cyclizing)
   NAD + L-Lysine ⇌ NADH + NH3 + H+ + delta1-Piperideine-2-carboxylate  (cytosol)

726. ijo1366_ECOLI_879_LYSDC
   L-Lysine + H+ → CO2 + 15dap  (cytosol)

727. ijo1366_ECOLI_949_NTPP9
   H2O + ITP → PPi + H+ + imp  (cytosol)

728. ijo1366_ECOLI_49_DAGK141
   1,2-Diacyl-sn-glycerol (ditetradec-7-enoyl, n-C14:1) + ATP → ADP + H+ + 1,2-ditetradec-7-enoyl-sn-glycerol 3-phosphate  (cytosol)

729. ijo1366_ECOLI_1159_ACMAMUT
   uacmamu + Undecaprenyl diphospho N-acetyl-glucosamine → udp + H+ + Undecaprenyl-diphospho-N-acetylglucosamine-N-acetylmannosaminuronate  (cytosol)

730. ijo1366_ECOLI_1077_MDH3
   L-Malate + mql7 → Oxaloacetate + Menaquinol  (cytosol)

731. ijo1366_ECOLI_168_OMPHHX3
   3 H2O + 2 ATP + NAD + 2-Octaprenyl-6-methoxyphenol → 2-Octaprenyl-6-methoxy-1,4-benzoquinol + NADH + 2 ADP + 2 Phosphate + 3 H+  (cytosol)

732. ijo1366_R00274
   H2O2 + 2 GSH → 2 H2O + gthox  (cytosol)

733. ijo1366_ECOLI_858_GTHOr
   NADPH + H+ + gthox ⇌ NADP + 2 GSH  (cytosol)